Lysine biosynthesis - Rhodococcus sp. W8901
KEGG pathway rhwq00300
Organism: Rhodococcus sp. W8901 (Prokaryotes > Bacteria > Actinomycetota > Rhodococcus)
The steps and any description are KEGG's general ones. This genome's genes are matched to them by orthology.
Only part of this genome's gene assignments is listed here.
Class: Metabolism > Amino acid metabolism

## Reactions
- meso-2,6-Diaminoheptanedioate => L-Lysine. meso-2,6-Diaminoheptanedioate <=> L-Lysine + CO2 (R00451, EC 4.1.1.20). Catalysed by diaminopimelate decarboxylase: lysA (HUN07_10100), lysA (HUN07_17740).
- 2,3,4,5-Tetrahydrodipicolinate => N-Succinyl-2-L-amino-6-oxoheptanedioate. Succinyl-CoA + 2,3,4,5-Tetrahydrodipicolinate + H2O <=> CoA + N-Succinyl-2-L-amino-6-oxoheptanedioate (R04365, EC 2.3.1.117). Catalysed by 2,3,4,5-tetrahydropyridine-2,6-dicarboxylate N-succinyltransferase: dapD (HUN07_08645).
- N-Succinyl-2-L-amino-6-oxoheptanedioate <=> N-Succinyl-LL-2,6-diaminoheptanedioate. N-Succinyl-LL-2,6-diaminoheptanedioate + 2-Oxoglutarate <=> N-Succinyl-2-L-amino-6-oxoheptanedioate + L-Glutamate (R04475, EC 2.6.1.17). Catalysed by acetylornithine/N-succinyldiaminopimelate aminotransferase: HUN07_14675.
- meso-2,6-Diaminoheptanedioate => UDP-N-acetylmuramoyl-L-alanyl-gamma-D-glutamyl-meso-2,6-diaminopimelate. ATP + UDP-N-acetylmuramoyl-L-alanyl-D-glutamate + meso-2,6-Diaminoheptanedioate <=> ADP + Orthophosphate + UDP-N-acetylmuramoyl-L-alanyl-gamma-D-glutamyl-meso-2,6-diaminopimelate (R02788, EC 6.3.2.13). Catalysed by UDP-N-acetylmuramoyl-L-alanyl-D-glutamate--2,6-diaminopimelate ligase: HUN07_16150.

## Modules complete in this genome
- Lysine biosynthesis, succinyl-DAP pathway, aspartate => lysine (M00016)
